# 2-Oxocarboxylic acid metabolism - Chlamydia psittaci 6BC
KEGG pathway chp01210
Organism: Chlamydia psittaci 6BC (Prokaryotes > Bacteria > Chlamydiota > Chlamydia)
The steps and any description are KEGG's general ones. This genome's genes are matched to them by orthology.
Only part of this genome's gene assignments is listed here.
Class: Pathway map

Reactions
  L-Aspartate => 4-Phospho-L-aspartate. ATP + L-Aspartate <=> ADP + 4-Phospho-L-aspartate (R00480, EC 2.7.2.4). Catalysed by aspartate kinase: CPSIT_0755.
  4-Phospho-L-aspartate => L-Aspartate 4-semialdehyde. L-Aspartate 4-semialdehyde + Orthophosphate + NADP+ <=> 4-Phospho-L-aspartate + NADPH + H+ (R02291, EC 1.2.1.11). Catalysed by aspartate-semialdehyde dehydrogenase: asd (CPSIT_0756).
  Links 2-Oxoglutarate + L-Phenylalanine and L-Glutamate + Phenylpyruvate. L-Phenylalanine + 2-Oxoglutarate <=> Phenylpyruvate + L-Glutamate (R00694, EC 2.6.1.1). Catalysed by aspartate aminotransferase: CPSIT_0006.
  Links 2-Oxoglutarate + L-Tyrosine and L-Glutamate + 3-(4-Hydroxyphenyl)pyruvate. L-Tyrosine + 2-Oxoglutarate <=> 3-(4-Hydroxyphenyl)pyruvate + L-Glutamate (R00734, EC 2.6.1.1). Catalysed by aspartate aminotransferase: CPSIT_0006.
  2-Oxoglutarate => Succinyl-CoA. 2-Oxoglutarate + CoA + NAD+ <=> Succinyl-CoA + CO2 + NADH + H+ (R08549, EC 1.2.1.105). Catalysed by 2-oxoglutarate dehydrogenase E1 component: sucA (CPSIT_0455); dihydrolipoyl dehydrogenase: lpdA (CPSIT_0989); 2-oxoglutarate dehydrogenase E2 component (dihydrolipoamide succinyltransferase): CPSIT_0244, sucB (CPSIT_0456).
  2-Oxoadipate => Glutaryl-CoA. 2-Oxoadipate + CoA + NAD+ <=> Glutaryl-CoA + CO2 + NADH + H+ (R01933, EC 1.2.1.-). Catalysed by dihydrolipoyl dehydrogenase: lpdA; 2-oxoglutarate dehydrogenase E2 component (dihydrolipoamide succinyltransferase): CPSIT_0244, sucB.
  Pyruvate => Acetyl-CoA. Pyruvate + CoA + NAD+ <=> Acetyl-CoA + CO2 + NADH + H+ (R00209, EC 1.2.1.104). Catalysed by pyruvate dehydrogenase E1 component subunit alpha: pdhA (CPSIT_0518); pyruvate dehydrogenase E1 component subunit beta: pdhB (CPSIT_0517); dihydrolipoyl dehydrogenase: lpdA; pyruvate dehydrogenase E2 component (dihydrolipoyllysine-residue acetyltransferase): CPSIT_0516.
  3-Methyl-2-oxobutanoic acid => 2-Methylpropanoyl-CoA. 3-Methyl-2-oxobutanoic acid + CoA + NAD+ <=> 2-Methylpropanoyl-CoA + CO2 + NADH + H+ (R01210, EC 1.2.1.25). Catalysed by dihydrolipoyl dehydrogenase: lpdA; 2-oxoisovalerate dehydrogenase E1 component: CPSIT_0356.
  (S)-3-Methyl-2-oxopentanoic acid => (S)-2-Methylbutanoyl-CoA. (S)-3-Methyl-2-oxopentanoic acid + CoA + NAD+ <=> (S)-2-Methylbutanoyl-CoA + CO2 + NADH + H+ (R03171, EC 1.2.1.25). Catalysed by dihydrolipoyl dehydrogenase: lpdA; 2-oxoisovalerate dehydrogenase E1 component: CPSIT_0356.
  Oxaloacetate <=> L-Aspartate. L-Aspartate + 2-Oxoglutarate <=> Oxaloacetate + L-Glutamate (R00355, EC 2.6.1.1). Catalysed by aspartate aminotransferase: CPSIT_0006.
  4-Methyl-2-oxopentanoate => 3-Methylbutanoyl-CoA. 4-Methyl-2-oxopentanoate + CoA + NAD+ <=> 3-Methylbutanoyl-CoA + CO2 + NADH + H+ (R01651, EC 1.2.1.25). Catalysed by dihydrolipoyl dehydrogenase: lpdA; 2-oxoisovalerate dehydrogenase E1 component: CPSIT_0356.

Modules complete in this genome
  Citrate cycle, second carbon oxidation, 2-oxoglutarate => oxaloacetate (M00011)
  Pyruvate oxidation, pyruvate => acetyl-CoA (M00307)
